Valine, leucine, and isoleucine metabolism in an organism or community that the file does not name
Subsystem of E. coli iJR904 (bioasp/meneco-pp), a genome-scale metabolic model of an organism or community that the file does not name. It holds 14 reactions.
The model file names no subsystems; reactions are grouped by the subsystem or pathway that their identifiers have in BiGG, VMH, KEGG or MetaCyc, so a group may be only a fragment of its pathway.

1. Acetolactate synthase (ACLS), EC 2.2.1.6
   H+ + 2 Pyruvate -> CO2 + (S)-2-Acetolactate  (cytosol)

2. Ketol-acid reductoisomerase (2,3-dihydroxy-3-methylbutanoate) (KARA1), EC 1.1.1.383, 1.1.1.86
   (R)-2,3-Dihydroxy-3-methylbutanoate + NADP+ <-> H+ + NADPH + (S)-2-Acetolactate  (cytosol)

3. Dihydroxy-acid dehydratase (2,3-dihydroxy-3-methylbutanoate) (DHAD1), EC 4.2.1.9
   (R)-2,3-Dihydroxy-3-methylbutanoate -> H2O + 3-Methyl-2-oxobutanoate  (cytosol)

4. Valine transaminase (VALTA), EC 2.6.1.42, 2.6.1.6
   2-Oxoglutarate + val-L <-> glu-L + 3-Methyl-2-oxobutanoate  (cytosol)

5. Isoleucine transaminase (ILETA), EC 2.6.1.42
   2-Oxoglutarate + ile-L <-> glu-L + (S)-3-Methyl-2-oxopentanoate  (cytosol)

6. Leucine transaminase (irreversible) (LEUTAi), EC 2.6.1.42, 2.6.1.6, 2.6.1.67
   4-Methyl-2-oxopentanoate + glu-L -> leu-L + 2-Oxoglutarate  (cytosol)

7. 3-isopropylmalate dehydrogenase (IPMD), EC 1.1.1.85
   3-Carboxy-2-hydroxy-4-methylpentanoate + NAD+ -> H+ + 3-Carboxy-4-methyl-2-oxopentanoate + NADH  (cytosol)

8. 2-Oxo-4-methyl-3-carboxypentanoate decarboxylation (OMCDC), EC 1.1.1.85
   3-Carboxy-4-methyl-2-oxopentanoate + H+ -> CO2 + 4-Methyl-2-oxopentanoate  (cytosol)

9. 3-isopropylmalate dehydratase (IPPMIa), EC 4.2.1.33
   3-Carboxy-2-hydroxy-4-methylpentanoate <-> 2-Isopropylmaleate + H2O  (cytosol)

10. 2-isopropylmalate hydratase (IPPMIb), EC 4.2.1.33
   2-Isopropylmaleate + H2O <-> 3-Carboxy-3-hydroxy-4-methylpentanoate  (cytosol)

11. L-threonine deaminase (THRD_L), EC 4.3.1.19
   thr-L -> Ammonium + 2-Oxobutanoate  (cytosol)

12. 2-aceto-2-hydroxybutanoate synthase (ACHBS), EC 2.2.1.6
   2-Oxobutanoate + H+ + Pyruvate -> CO2 + (S)-2-Aceto-2-hydroxybutanoate  (cytosol)

13. Ketol-acid reductoisomerase (2-Acetolactate) (KARA2), EC 1.1.1.86
   (S)-2-Aceto-2-hydroxybutanoate + H+ + NADPH <-> NADP+ + (R)-2,3-Dihydroxy-3-methylpentanoate  (cytosol)

14. Dihydroxy-acid dehydratase (2,3-dihydroxy-3-methylpentanoate) (DHAD2), EC 4.2.1.9
   (R)-2,3-Dihydroxy-3-methylpentanoate -> H2O + (S)-3-Methyl-2-oxopentanoate  (cytosol)